One subsystem of YL44 (AGStecher/OMM12-Resource), a genome-scale metabolic model of Akkermansia muciniphila: 6 reactions and 4 genes.

1. N6-(1,2-dicarboxyethyl)AMP AMP-lyase (fumarate-forming), EC 4.3.2.2
   Adenylosuccinate ⇌ AMP + Fumarate  (cytosol)
   Genes: QQR34023_1

2. 1-(5'-Phosphoribosyl)-5-amino-4-(N-succinocarboxamide)-imidazole AMP-lyase, EC 4.3.2.2
   SAICAR ⇌ H+ + Fumarate + AICAR  (cytosol)
   Genes: QQR34023_1

3. 10-Formyltetrahydrofolate:5'-phosphoribosyl-5-amino-4-imidazolecarboxamide formyltransferase, EC 2.1.2.3
   10-Formyltetrahydrofolate + AICAR ⇌ Tetrahydrofolate + FAICAR  (cytosol)
   Genes: QQR33356_1

4. IMP 1,2-hydrolase (decyclizing), EC 3.5.4.10
   H2O + IMP ⇌ FAICAR  (cytosol)
   Genes: QQR33356_1

5. NCAIR synthetase and NCAIR mutase
   ATP + H2CO3 + AIR → Phosphate + H+ + ADP + 5'-Phosphoribosyl-4-carboxy-5-aminoimidazole  (cytosol)
   Genes: QQR33669_1

6. 1-(5-Phosphoribosyl)-5-amino-4-carboxyimidazole:L-aspartate ligase (ADP-forming), EC 6.3.2.6
   ATP + L-Aspartate + 5'-Phosphoribosyl-4-carboxy-5-aminoimidazole → Phosphate + H+ + ADP + SAICAR  (cytosol)
   Genes: QQR32663_1

Subsystem: inosine-5'-phosphate biosynthesis I